A KEGG organism pathway
Organism: Pantoea sp. MT58 (Prokaryotes > Bacteria > Enterobacteria > Pantoea)
Projected from a reference pathway through KEGG orthologs, so not all of it need apply to this organism.
Only part of this genome's gene assignments is listed here.

Genes
- IAI47_13385: beta-N-acetylhexosaminidase [K12373; EC 3.2.1.52]

This pathway is Other glycan degradation - Pantoea sp. MT58.
KEGG pathway pamt00511
Class: Metabolism > Glycan biosynthesis and metabolism
